c4_model (lisa-schoenherr/Analysis_C7_maize_syncom): Reactions with no subsystem (part 3 of 6)
Organism: an organism or community that the file does not name
1294 reactions.

reaction | equation | compartment | EC | gene rule | PMID
[M]_RXN_1103_c: RXN-1103 | H1 + C9H7O3 + C21H26N7O17P3 + O2 => H2O1 + C9H7O4 + C21H25N7O17P3 | cytosol | - | - | -
[M]_RXN_1104_c: RXN-1104 | C9H7O4 + C15H22N6O5S => C14H20N6O5S + H1 + C10H9O4 | cytosol | - | - | -
[M]_FERULIC_ACID_pc: FERULIC ACID pc | C10H9O4 ([M]_FERULIC_ACID_p) <=> C10H9O4 ([M]_FERULIC_ACID_c) | cytosol | - | - | -
[M]_RXN_1121_c: RXN-1121 | H1 + C21H26N7O17P3 + C10H9O4 + O2 => C21H25N7O17P3 + H2O1 + C10H9O5 | cytosol | - | - | -
[M]_RXN_3422_c: RXN-3422 | C10H9O5 + C15H22N6O5S => C11H11O5 + C14H20N6O5S | cytosol | - | - | -
[M]_SYRINGALDEHYDE_BIOSYNTHESIS_c: HYPO Syringaldehyde biosynthesis | C11H11O5 + H2O1 + 0.31 H1 => C2H3O2 + C9H10O4 | cytosol | - | - | -
[M]_SYRINGICACID_BIOSYNTHESIS_c: HYPO Syringicacid biosynthesis | H2O1 + C21H26N7O14P2 + C9H10O4 => 2.31 H1 + C9H9O5 + C21H27N7O14P2 | cytosol | - | - | -
[M]_METHYLENETHFDEHYDROG_NADP_RXN_c: METHYLENETHFDEHYDROG-NADP-RXN:Methylenetetrahydrofolate dehydrogenase (NADP+) | C21H25N7O17P3 + C20H21N7O6 => C21H26N7O17P3 + C20H20N7O6 | cytosol | - | - | -
[M]_METHENYLTHFCYCLOHYDRO_RXN_c: METHENYLTHFCYCLOHYDRO-RXN:Methenyltetrahydrofolate cyclohydrolase | C20H20N7O6 + H2O1 => H1 + C20H21N7O7 | cytosol | - | - | -
[M]_ACONITATEHYDR_RXN_c: ACONITATEHYDR-RXN:NIL | C6H3O6 + H2O1 <=> C6H5O7 | cytosol | - | - | -
[M]_ACONITATEDEHYDR_RXN_c: ACONITATEDEHYDR-RXN:Aconitate hydratase | C6H5O7 <=> H2O1 + C6H3O6 | cytosol | - | - | -
[M]_Protein_Polymerisation_c: Protein Polymerisation c | 2 H2O1 + 2 C10H12N5O14P3 => 2.1 H1 + [M]_Protein_polymerisation_cost + 2 C10H12N5O11P2 + 2 HO4P | cytosol | - | - | -
[M]_RXN_12486_c: RXN-12486 | C16H23N5O16P2 + HO4P => 0.8 H1 + C6H11O9P1 + C10H12N5O11P2 | cytosol | - | - | -
[M]_3.2.1.48_RXN_c: 3.2.1.48-RXN:NIL | H2O1 + C12H22O11 => C6H12O6 + C6H12O6 | cytosol | - | - | -
[M]_LCYSDESULF_RXN_c: LCYSDESULF-RXN:NIL | H2O1 + C3H7N1O2S1 => H1 + H4N1 + C3H3O3 + H1S1 | cytosol | - | - | -
[M]_GLYOHMETRANS_RXN_c: GLYOHMETRANS-RXN:NIL | C3H7N1O3 + C19H21N7O6 <=> C2H5N1O2 + H2O1 + C20H21N7O6 | cytosol | - | - | -
[M]_CONIFERIN_BETA_GLUCOSIDASE_RXN_c: CONIFERIN-BETA-GLUCOSIDASE-RXN:Coniferin β-glucosidase | C16H22O8 + H2O1 => C6H12O6 + C10H12O3 | cytosol | - | - | -
[M]_2.4.1.111_RXN_c: 2.4.1.111-RXN:Coniferyl-alcohol glucosyltransferase | C15H22N2O17P2 + C10H12O3 => 0.5 H1 + C16H22O8 + C9H11N2O12P2 | cytosol | - | - | -
[M]_Protein_Processing_c: Protein Processing c | 0.306 H2O1 + 0.306 C10H12N5O13P3 => 0.1683 H1 + [M]_Protein_processing_cost + 0.306 C10H12N5O10P2 + 0.306 HO4P | cytosol | - | - | -
[M]_1.5.1.9_RXN_c: 1.5.1.9-RXN | C21H26N7O14P2 + H2O1 + C11H19N2O6 => H1 + C5H8N1O4 + C6H11NO3 + C21H27N7O14P2 | cytosol | - | - | -
[M]_ATPase_tx: ATPase_tx | H2O1 + C10H12N5O13P3 => 0.55 H1 + C10H12N5O10P2 + HO4P | cytosol | - | - | -
[M]_Protein_Translocation_c: Protein Translocation c | 1.445 H2O1 + 1.445 C10H12N5O13P3 => 0.79475 H1 + [M]_Protein_tranlocation_cost + 1.445 C10H12N5O10P2 + 1.445 HO4P | cytosol | - | - | -
[M]_FUMARYLACETOACETASE_RXN_c: FUMARYLACETOACETASE-RXN:Fumarylacetoacetase | C8H6O6 + H2O1 => H1 + C4H5O3 + C4H2O4 | cytosol | - | - | -
[M]_GMP_SYN_GLUT_RXN_c: GMP-SYN-GLUT-RXN:GMP synthetase (glutamine-hydrolysing) | C5H10N2O3 + H2O1 + C10H10N4O9P + C10H12N5O13P3 => 1.2 H1 + C5H8N1O4 + C10H12N5O7P1 + H1O7P2 + C10H12N5O8P | cytosol | - | - | -
[M]_VANILLICACID_BIOSYNTHESIS_c: HYPO Vanillicacid biosynthesis | C21H26N7O14P2 + H2O1 + C8H8O3 => 1.62 H1 + C8H7O4 + C21H27N7O14P2 | cytosol | - | - | -
[M]_CELLULOSE_SYNTHASE_UDP_FORMING_RXN_c: CELLULOSE-SYNTHASE-UDP-FORMING-RXN:Cellulose synthase (UDP-forming) | C15H22N2O17P2 => 0.5 H1 + C6H10O5 + C9H11N2O12P2 | cytosol | - | - | -
[M]_UDPGLUCEPIM_RXN_c: UDPGLUCEPIM-RXN:UDP-glucose 4-epimerase | C15H22N2O17P2 ([M]_UDP_GLUCOSE_c) <=> C15H22N2O17P2 ([M]_CPD_14553_c) | cytosol | - | - | -
[M]_4_HYDROXYPHENYLPYRUVATE_DIOXYGENASE_RXN_c: 4-HYDROXYPHENYLPYRUVATE-DIOXYGENASE-RXN:NIL | O2 + C9H6O4 => 0.39 H1 + C1O2 + C8H6O4 | cytosol | - | - | -
[M]_HOMOGENTISATE_12_DIOXYGENASE_RXN_c: HOMOGENTISATE-12-DIOXYGENASE-RXN:Homogentisate 1,2-dioxygenase | O2 + C8H6O4 => C8H6O6 + 0.08 H1 | cytosol | - | - | -
[M]_MALEYLACETOACETATE_ISOMERASE_RXN_c: MALEYLACETOACETATE-ISOMERASE-RXN:Maleylacetoacetate isomerase | C8H6O6 ([M]_4_MALEYL_ACETOACETATE_c) => C8H6O6 ([M]_4_FUMARYL_ACETOACETATE_c) | cytosol | - | - | -
[M]_PRO_TRNA_LIGASE_RXN_c: PROLINE--TRNA-LIGASE-RXN:Proline--tRNA ligase | C5H9N1O2 + O4PX + C10H12N5O13P3 => H1 + C10H12N5O7P1 + C5H9N1O5PX + H1O7P2 | cytosol | - | - | -
[M]_RIBULP3EPIM_RXN_c: RIBULP3EPIM-RXN:ribulose phosphate 3-epimerase | C5H9O8P1 ([M]_RIBULOSE_5P_c) <=> C5H9O8P1 ([M]_XYLULOSE_5_PHOSPHATE_c) | cytosol | - | - | -
[M]_MYO_INOSITOL_1_PHOSPHATE_SYNTHASE_RXN_c: MYO-INOSITOL-1-PHOSPHATE-SYNTHASE-RXN:myo-inositol-1-phosphate synthase | C6H11O9P1 ([M]_GLC_6_P_c) => C6H11O9P1 ([M]_1_L_MYO_INOSITOL_1_P_c) | cytosol | - | - | -
[M]_RXN_9104_c: RXN-9104:NIL | C14H20N2O16P2 => 0.5 H1 + C5H8O4 + C9H11N2O12P2 | cytosol | - | - | -
[M]_TRP_TRNA_LIGASE_RXN_c: TRYTOPHAN--TRNA-LIGASE-RXN:Tryptophan--tRNA ligase | C11H12N2O2 + O4PX + C10H12N5O13P3 => H1 + C11H12N2O5PX + C10H12N5O7P1 + H1O7P2 | cytosol | - | - | -
[M]_DTMPKI_RXN_c: DTMPKI-RXN:Thymidylate kinase | C10H13N2O8P + C10H12N5O13P3 => 0.34 H1 + C10H12N5O10P2 + C10H13N2O11P2 | cytosol | - | - | -
[M]_CATAL_RXN_x: CATAL-RXN:Catalase | 2 H2O2 => 2 H2O1 + O2 | compartment x | - | - | -
[M]_MALSYN_RXN_x: MALSYN-RXN:NIL | C2H1O3 + H2O1 + C23H34N7O17P3S1 => H1 + C21H32N7O16P3S1 + C4H4O5 | compartment x | - | - | -
[M]_ACETYL_COA_ACETYLTRANSFER_RXN_x: ACETYL-COA-ACETYLTRANSFER-RXN:Acetyl-CoA C-acetyltransferase | C25H36N7O18P3S + C21H32N7O16P3S1 => 2 C23H34N7O17P3S1 | compartment x | - | - | -
[M]_CITSYN_RXN_x: CITSYN-RXN:Citrate (si)-synthase | H2O1 + C4H2O5 + C23H34N7O17P3S1 => C6H5O7 + H1 + C21H32N7O16P3S1 | compartment x | - | - | -
[M]_Beta_Oxidation_x: Beta-Oxidation | C16H31O2 + 7 H2O1 + 7 O2 + 7 C21H26N7O14P2 + 8 C21H32N7O16P3S1 + C10H12N5O13P3 => 7 H1 + 8 C23H34N7O17P3S1 + C10H12N5O7P1 + 7 H2O2 + 7 C21H27N7O14P2 + H1O7P2 | compartment x | - | - | -
[M]_MALATE_DEH_RXN_x: MALATE-DEH-RXN:Malate dehydrogenase | C4H4O5 + C21H26N7O14P2 <=> H1 + C21H27N7O14P2 + C4H2O5 | compartment x | - | - | -
[M]_HYDROXYPYRUVATE_REDUCTASE_RXN_NAD_x: HYDROXYPYRUVATE REDUCTASE RXN NAD x | C21H27N7O14P2 + H1 + C3H3O4 => C21H26N7O14P2 + C3H5O4 | compartment x | - | - | -
[M]_PROPCOASYN_RXN_x: PROPCOASYN-RXN:NIL | C21H26N7O14P2 + C24H36N7O17P3S => H1 + C21H27N7O14P2 + C24H34N7O17P3S | compartment x | - | - | -
[M]_RXN_6383_x: RXN-6383:NIL | C24H40N7O18P3S <=> H2O1 + 4 H1 + C24H34N7O17P3S | compartment x | - | - | -
[M]_GLUTACONYL_COA_DECARBOXYLASE_RXN_x: GLUTACONYL-COA-DECARBOXYLASE-RXN | H1 + C26H35N7O19P3S => C1O2 + C25H36N7O17P3S | compartment x | - | - | -
[M]_ISOCITDEH_RXN_x: ISOCITDEH-RXN:Isocitrate dehydrogenase (NADP+) | C6H5O7 + C21H25N7O17P3 <=> C1O2 + C5H4O5 + C21H26N7O17P3 | compartment x | - | - | -
[M]_ALANINE_AMINOTRANSFERASE_RXN_x: ALANINE-AMINOTRANSFERASE-RXN:Alanine aminotransferase | C3H7N1O2 + C5H4O5 <=> C5H8N1O4 + C3H3O3 | compartment x | - | - | -
[M]_ASPAMINOTRANS_RXN_x: ASPAMINOTRANS-RXN:Aspartate aminotransferase | C4H6N1O4 + C5H4O5 <=> C4H2O5 + C5H8N1O4 | compartment x | - | - | -
[M]_GLYCINE_AMINOTRANSFERASE_RXN_x: GLYCINE-AMINOTRANSFERASE-RXN:Glycine aminotransferase | C2H1O3 + C5H8N1O4 <=> C5H4O5 + C2H5N1O2 | compartment x | - | - | -
[M]_A_B_oxidation_x: HYPO Alpha-Beta-Oxidation | C20H37O2 + 8 H2O1 + 7 C21H32N7O16P3S1 + C5H4O5 + 7 O2 + 7 C21H26N7O14P2 + C21H26N7O17P3 + 2 C10H12N5O13P3 => 2 C1O2 + 3 C23H34N7O17P3S1 + 6 H2O2 + C25H38N7O17P3S + 7 C21H27N7O14P2 + 7 H1 + 3 C24H36N7O17P3S + C21H25N7O17P3 + 2 C10H12N5O7P1 + C4H4O4 + 2 H1O7P2 | compartment x | - | - | -
[M]_ISR_x: L-aspartate:NAD+ oxidoreductase | C4H4N1O4 + C21H27N7O14P2 + H1 <=> C4H6N1O4 + C21H26N7O14P2 | compartment x | - | - | -
[M]_AGAT_x: Glycine:oxaloacetate aminotransferase | C2H1O3 + C4H6N1O4 <=> C2H5N1O2 + C4H2O5 | compartment x | - | - | -
[M]_BHAA_x: threo-3-hydroxy-D-aspartate glyoxylate-lyase | C2H5N1O2 + C2H1O3 <=> C4H6N1O5 | compartment x | - | - | -
[M]_BHAD_x: beta-hydroxyaspartate dehydratase | C4H6N1O5 <=> H2O1 + C4H4N1O4 | compartment x | - | - | -
[M]_RXN_6384_x: RXN-6384:NIL | C24H40N7O18P3S + H2O1 => 5 H1 + C3H5O3 + C21H32N7O16P3S1 | compartment x | - | - | -
[M]_ACETATE_COA_LIGASE_RXN_x: ACETATE--COA-LIGASE-RXN:acetate--CoA ligase | C2H3O2 + C21H32N7O16P3S1 + C10H12N5O13P3 => C10H12N5O7P1 + C23H34N7O17P3S1 + H1O7P2 | compartment x | - | - | -
[M]_INORGPYROPHOSPHAT_RXN_x: INORGPYROPHOSPHAT-RXN:Inorganic pyrophosphatase | H2O1 + H1O7P2 => 1.75 H1 + 2 HO4P | compartment x | - | - | -
[M]_3_HYDROXBUTYRYL_COA_DEHYDRATASE_RXN_x: 3-HYDROXBUTYRYL-COA-DEHYDRATASE-RXN:NIL | C25H36N7O17P3S + H2O1 => C25H38N7O18P3S | compartment x | - | - | -
[M]_BHBDCLOS_RXN_x: BHBDCLOS-RXN:NIL | C25H38N7O18P3S + C21H26N7O14P2 => C25H36N7O18P3S + H1 + C21H27N7O14P2 | compartment x | - | - | -
[B]_CATAL_RXN_x: CATAL-RXN:Catalase | 2 H2O2 => 2 H2O1 + O2 | compartment x | - | - | -
[B]_MALSYN_RXN_x: MALSYN-RXN:NIL | C2H1O3 + H2O1 + C23H34N7O17P3S1 => H1 + C21H32N7O16P3S1 + C4H4O5 | compartment x | - | - | -
[B]_ACETYL_COA_ACETYLTRANSFER_RXN_x: ACETYL-COA-ACETYLTRANSFER-RXN:Acetyl-CoA C-acetyltransferase | C25H36N7O18P3S + C21H32N7O16P3S1 => 2 C23H34N7O17P3S1 | compartment x | - | - | -
[B]_CITSYN_RXN_x: CITSYN-RXN:Citrate (si)-synthase | H2O1 + C4H2O5 + C23H34N7O17P3S1 => C6H5O7 + H1 + C21H32N7O16P3S1 | compartment x | - | - | -
[B]_Beta_Oxidation_x: Beta-Oxidation | C16H31O2 + 7 H2O1 + 7 O2 + 7 C21H26N7O14P2 + 8 C21H32N7O16P3S1 + C10H12N5O13P3 => 7 H1 + 8 C23H34N7O17P3S1 + C10H12N5O7P1 + 7 H2O2 + 7 C21H27N7O14P2 + H1O7P2 | compartment x | - | - | -
[B]_MALATE_DEH_RXN_x: MALATE-DEH-RXN:Malate dehydrogenase | C4H4O5 + C21H26N7O14P2 <=> H1 + C21H27N7O14P2 + C4H2O5 | compartment x | - | - | -
[B]_HYDROXYPYRUVATE_REDUCTASE_RXN_NAD_x: HYDROXYPYRUVATE REDUCTASE RXN NAD x | C21H27N7O14P2 + H1 + C3H3O4 => C21H26N7O14P2 + C3H5O4 | compartment x | - | - | -
[B]_PROPCOASYN_RXN_x: PROPCOASYN-RXN:NIL | C21H26N7O14P2 + C24H36N7O17P3S => H1 + C21H27N7O14P2 + C24H34N7O17P3S | compartment x | - | - | -
[B]_RXN_6383_x: RXN-6383:NIL | C24H40N7O18P3S <=> H2O1 + 4 H1 + C24H34N7O17P3S | compartment x | - | - | -
[B]_GLUTACONYL_COA_DECARBOXYLASE_RXN_x: GLUTACONYL-COA-DECARBOXYLASE-RXN | H1 + C26H35N7O19P3S => C1O2 + C25H36N7O17P3S | compartment x | - | - | -
[B]_ISOCITDEH_RXN_x: ISOCITDEH-RXN:Isocitrate dehydrogenase (NADP+) | C6H5O7 + C21H25N7O17P3 <=> C1O2 + C5H4O5 + C21H26N7O17P3 | compartment x | - | - | -
[B]_ALANINE_AMINOTRANSFERASE_RXN_x: ALANINE-AMINOTRANSFERASE-RXN:Alanine aminotransferase | C3H7N1O2 + C5H4O5 <=> C5H8N1O4 + C3H3O3 | compartment x | - | - | -
[B]_ASPAMINOTRANS_RXN_x: ASPAMINOTRANS-RXN:Aspartate aminotransferase | C4H6N1O4 + C5H4O5 <=> C4H2O5 + C5H8N1O4 | compartment x | - | - | -
[B]_GLYCINE_AMINOTRANSFERASE_RXN_x: GLYCINE-AMINOTRANSFERASE-RXN:Glycine aminotransferase | C2H1O3 + C5H8N1O4 <=> C5H4O5 + C2H5N1O2 | compartment x | - | - | -
[B]_A_B_oxidation_x: HYPO Alpha-Beta-Oxidation | C20H37O2 + 8 H2O1 + 7 C21H32N7O16P3S1 + C5H4O5 + 7 O2 + 7 C21H26N7O14P2 + C21H26N7O17P3 + 2 C10H12N5O13P3 => 2 C1O2 + 3 C23H34N7O17P3S1 + 6 H2O2 + C25H38N7O17P3S + 7 C21H27N7O14P2 + 7 H1 + 3 C24H36N7O17P3S + C21H25N7O17P3 + 2 C10H12N5O7P1 + C4H4O4 + 2 H1O7P2 | compartment x | - | - | -
[B]_ISR_x: L-aspartate:NAD+ oxidoreductase | C4H4N1O4 + C21H27N7O14P2 + H1 <=> C4H6N1O4 + C21H26N7O14P2 | compartment x | - | - | -
[B]_AGAT_x: Glycine:oxaloacetate aminotransferase | C2H1O3 + C4H6N1O4 <=> C2H5N1O2 + C4H2O5 | compartment x | - | - | -
[B]_BHAA_x: threo-3-hydroxy-D-aspartate glyoxylate-lyase | C2H5N1O2 + C2H1O3 <=> C4H6N1O5 | compartment x | - | - | -
[B]_BHAD_x: beta-hydroxyaspartate dehydratase | C4H6N1O5 <=> H2O1 + C4H4N1O4 | compartment x | - | - | -
[B]_RXN_6384_x: RXN-6384:NIL | C24H40N7O18P3S + H2O1 => 5 H1 + C3H5O3 + C21H32N7O16P3S1 | compartment x | - | - | -
[B]_ACETATE_COA_LIGASE_RXN_x: ACETATE--COA-LIGASE-RXN:acetate--CoA ligase | C2H3O2 + C21H32N7O16P3S1 + C10H12N5O13P3 => C10H12N5O7P1 + C23H34N7O17P3S1 + H1O7P2 | compartment x | - | - | -
[B]_INORGPYROPHOSPHAT_RXN_x: INORGPYROPHOSPHAT-RXN:Inorganic pyrophosphatase | H2O1 + H1O7P2 => 1.75 H1 + 2 HO4P | compartment x | - | - | -
[B]_3_HYDROXBUTYRYL_COA_DEHYDRATASE_RXN_x: 3-HYDROXBUTYRYL-COA-DEHYDRATASE-RXN:NIL | C25H36N7O17P3S + H2O1 => C25H38N7O18P3S | compartment x | - | - | -
[B]_BHBDCLOS_RXN_x: BHBDCLOS-RXN:NIL | C25H38N7O18P3S + C21H26N7O14P2 => C25H36N7O18P3S + H1 + C21H27N7O14P2 | compartment x | - | - | -
[M]_1.2.1.2_RXN_m: 1.2.1.2-RXN:NIL | C21H26N7O14P2 + C1H1O2 => C1O2 + C21H27N7O14P2 | mitochondrion | - | - | -
[M]_RXN0_5224_m: RXN0-5224:NIL | H2O1 + C1O2 <=> H1 + C1H1O3 | mitochondrion | - | - | -
[M]_METHYLCROTONYL_COA_CARBOXYLASE_RXN_m: METHYLCROTONYL-COA-CARBOXYLASE-RXN:Methylcrotonyl-CoA carboxylase | C26H38N7O17P3S + C1H1O3 + C10H12N5O13P3 => 0.9 H1 + HO4P + C27H37N7O19P3S + C10H12N5O10P2 | mitochondrion | - | - | -
[M]_SUCCCOASYN_RXN_m: SUCCCOASYN-RXN:Succinate--CoA ligase (ADP-forming) | HO4P + C25H35N7O19P3S1 + C10H12N5O10P2 => C21H32N7O16P3S1 + 0.1 H1 + C4H4O4 + C10H12N5O13P3 | mitochondrion | - | - | -
[M]_CDPKIN_RXN_m: CDPKIN-RXN:NIL | 0.1 H1 + C9H12N3O11P2 + C10H12N5O13P3 => C9H12N3O14P3 + C10H12N5O10P2 | mitochondrion | - | - | -
[M]_ADENYL_KIN_RXN_m: ADENYL-KIN-RXN:Adenylate kinase | 0.3 H1 + C10H12N5O7P1 + C10H12N5O13P3 <=> 2 C10H12N5O10P2 | mitochondrion | - | - | -
[M]_GDPKIN_RXN_m: GDPKIN-RXN:NIL | 0.4 H1 + C10H12N5O11P2 + C10H12N5O13P3 <=> C10H12N5O14P3 + C10H12N5O10P2 | mitochondrion | - | - | -
[M]_2.7.7.15_RXN_m: 2.7.7.15-RXN_m | 0.34 H1 + C5H13NO4P + C9H12N3O14P3 <=> C14H25N4O11P2 + H1O7P2 | mitochondrion | - | - | -
[M]_INORGPYROPHOSPHAT_RXN_m: INORGPYROPHOSPHAT-RXN:Inorganic pyrophosphatase | H2O1 + H1O7P2 => 2 HO4P + 0.55 H1 | mitochondrion | - | - | -
[M]_SUCCINATE_COA_LIGASE_GDP_FORMING_RXN_m: SUCCINATE COA LIGASE GDP FORMING RXN m | HO4P + C25H35N7O19P3S1 + 0.3 H1 + C10H12N5O11P2 => C21H32N7O16P3S1 + C4H4O4 + C10H12N5O14P3 | mitochondrion | - | - | -
[M]_2KETO_4METHYL_PENTANOATE_DEHYDROG_RXN_m: 2KETO-4METHYL-PENTANOATE-DEHYDROG-RXN:NIL | C6H9O3 + C21H26N7O14P2 + C21H32N7O16P3S1 => C26H40N7O17P3S + C1O2 + C21H27N7O14P2 | mitochondrion | - | - | -
[M]_MALATE_DEH_RXN_m: MALATE-DEH-RXN:Malate dehydrogenase | C4H4O5 + C21H26N7O14P2 <=> C4H2O5 + H1 + C21H27N7O14P2 | mitochondrion | - | - | -
[M]_ASPAMINOTRANS_RXN_m: ASPAMINOTRANS-RXN:Aspartate aminotransferase | C4H6N1O4 + C5H4O5 <=> C5H8N1O4 + C4H2O5 | mitochondrion | - | - | -
[M]_ALANINE_AMINOTRANSFERASE_RXN_m: ALANINE-AMINOTRANSFERASE-RXN:Alanine aminotransferase | C5H4O5 + C3H7N1O2 <=> C3H3O3 + C5H8N1O4 | mitochondrion | - | - | -
[M]_BRANCHED_CHAINAMINOTRANSFERILEU_RXN_m: BRANCHED-CHAINAMINOTRANSFERILEU-RXN:Branched-chain amino acid aminotransferase | C5H4O5 + C6H13N1O2 <=> C5H8N1O4 + C6H9O3 | mitochondrion | - | - | -
[M]_2KETO_3METHYLVALERATE_RXN_m: 2KETO-3METHYLVALERATE-RXN:NIL | C21H32N7O16P3S1 + C6H9O3 + C21H26N7O14P2 => C1O2 + C26H40N7O17P3S + C21H27N7O14P2 | mitochondrion | - | - | -
[M]_ORNITHINE_GLU_AMINOTRANSFORASE_RXN_m: ORNITHINE-GLU-AMINOTRANSFORASE-RXN:Ornithine--oxo-acid aminotransferase | C5H4O5 + C5H13N2O2 <=> C5H9NO3 + C5H8N1O4 | mitochondrion | - | - | -
[M]_CYSTEINE_AMINOTRANSFERASE_RXN_m: CYSTEINE-AMINOTRANSFERASE-RXN | 0.08 H1 + C5H4O5 + C3H7N1O2S1 <=> C5H8N1O4 + C3H3O3S | mitochondrion | - | - | -
[M]_MercaptoPyruvateSulfurtransferase_m: MercaptoPyruvateSulfurtransferase | 0.02 H1 + C3H3O3S + C10H16N3O6S => C3H3O3 + C10H16N3O6S2 | mitochondrion | - | - | -
[M]_RXN_13161_m: RXN-13161 | H2O1 + O2 + C10H16N3O6S2 => 1.85 H1 + C10H16N3O6S + O3S1 | mitochondrion | - | - | -
[M]_1.8.5.1_RXN_m: 1.8.5.1-RXN:Glutathione dehydrogenase (ascorbate) | 2 C10H16N3O6S + C6H5O6 => 0.09 H1 + C6H7O6 + C20H30N6O12S2 | mitochondrion | - | - | -
[M]_L_ASCORBATE_PEROXIDASE_RXN_m: L-ASCORBATE-PEROXIDASE-RXN:L-ascorbate peroxidase | C6H7O6 + H2O2 => 2 H2O1 + C6H5O6 | mitochondrion | - | - | -
[M]_FUMHYDR_RXN_m: FUMHYDR-RXN:Fumarate hydratase | C4H2O4 + H2O1 <=> C4H4O5 | mitochondrion | - | - | -
[M]_1.1.1.39_RXN_m: MALIC-NAD-RXN:Malate dehydrogenase (oxaloacetate decarboxylating) | C4H4O5 + C21H26N7O14P2 => C1O2 + C3H3O3 + C21H27N7O14P2 | mitochondrion | - | - | -
[M]_PYRUVDEH_RXN_m: PYRUVDEH-RXN:NIL | C21H26N7O14P2 + C21H32N7O16P3S1 + C3H3O3 => C1O2 + C23H34N7O17P3S1 + C21H27N7O14P2 | mitochondrion | - | - | -
[M]_CITSYN_RXN_m: CITSYN-RXN:Citrate (si)-synthase | H2O1 + C4H2O5 + C23H34N7O17P3S1 => C6H5O7 + C21H32N7O16P3S1 + H1 | mitochondrion | - | - | -
[M]_ACONITATEDEHYDR_RXN_m: ACONITATEDEHYDR-RXN:Aconitate hydratase | C6H5O7 <=> H2O1 + C6H3O6 | mitochondrion | - | - | -
[M]_ACONITATEHYDR_RXN_m: ACONITATEHYDR-RXN:NIL | H2O1 + C6H3O6 <=> C6H5O7 | mitochondrion | - | - | -
[M]_ISOCITRATE_DEHYDROGENASE_NAD_RXN_m: ISOCITRATE-DEHYDROGENASE-NAD+-RXN:Isocitrate dehydrogenase (NAD+) | C6H5O7 + C21H26N7O14P2 => C1O2 + C5H4O5 + C21H27N7O14P2 | mitochondrion | - | - | -
[M]_GABATRANSAM_RXN_m: GABATRANSAM-RXN:4-aminobutyrate aminotransferase | C4H9N1O2 + C5H4O5 => C4H5O3 + C5H8N1O4 | mitochondrion | - | - | -
[M]_GLUTAMINESYN_RXN_m: GLUTAMINESYN-RXN:Glutamate--ammonia ligase | C5H8N1O4 + H4N1 + C10H12N5O13P3 => HO4P + 0.9 H1 + C5H10N2O3 + C10H12N5O10P2 | mitochondrion | - | - | -
[M]_RXN_11832_m: RXN-11832 | 0.31 H1 + C9H12N3O8P + C10H12N5O13P3 => C9H12N3O11P2 + C10H12N5O10P2 | mitochondrion | - | - | -
[M]_NADPHoxm_tx: NADPHoxm_tx | H1 + C21H26N7O17P3 + 0.5 O2 => C21H25N7O17P3 + H2O1 | mitochondrion | - | - | -
[M]_PYRROLINECARBDEHYDROG_RXN_NADP_m: PYRROLINECARBDEHYDROG-RXN:NIL | C5H6NO2 + C21H25N7O17P3 + 2 H2O1 => H1 + C21H26N7O17P3 + C5H8N1O4 | mitochondrion | - | - | -
[M]_BRANCHED_CHAINAMINOTRANSFERLEU_RXN_m: BRANCHED-CHAINAMINOTRANSFERLEU-RXN:Branched-chain amino acid aminotransferase | C5H4O5 + C6H13N1O2 <=> C5H8N1O4 + C6H9O3 | mitochondrion | - | - | -
[M]_GLUTAMATE_DEHYDROGENASE_RXN_m: GLUTAMATE-DEHYDROGENASE-RXN:Glutamate dehydrogenase | C5H8N1O4 + C21H26N7O14P2 + H2O1 => H1 + C5H4O5 + H4N1 + C21H27N7O14P2 | mitochondrion | - | - | -
[M]_2OXOGLUTARATEDEH_RXN_m: 2OXOGLUTARATEDEH-RXN:NIL | C21H32N7O16P3S1 + C5H4O5 + C21H26N7O14P2 => C1O2 + C25H35N7O19P3S1 + C21H27N7O14P2 | mitochondrion | - | - | -
[M]_SUCCINYL_COA_HYDROLASE_RXN_m: SUCCINYL-COA-HYDROLASE-RXN:Succinyl-CoA hydrolase | C25H35N7O19P3S1 + H2O1 => H1 + C21H32N7O16P3S1 + C4H4O4 | mitochondrion | - | - | -
[M]_METHYLACETOACETYLCOATHIOL_RXN_m: METHYLACETOACETYLCOATHIOL-RXN:Acetyl-CoA C-acyltransferase | C26H38N7O18P3S + C21H32N7O16P3S1 => C23H34N7O17P3S1 + C24H36N7O17P3S | mitochondrion | - | - | -
[M]_1.2.1.25_RXN_m: 1.2.1.25-RXN | C21H32N7O16P3S1 + C21H26N7O14P2 + C5H7O3 => C25H38N7O17P3S + C1O2 + C21H27N7O14P2 | mitochondrion | - | - | -
[M]_RXN_11213_m: RXN-11213 | C21H32N7O16P3S1 + C21H26N7O14P2 + C4H5O3 + H2O1 => H1 + C24H36N7O17P3S + C1H1O3 + C21H27N7O14P2 | mitochondrion | - | - | -
[M]_RXN_6884_m: RXN-6884:NIL | 4 H1 + 4 X + O2 => 4 X + 2 H2O1 | mitochondrion | - | - | -
[M]_ARGINASE_RXN_m: ARGINASE-RXN:Arginase | C6H15N4O2 + H2O1 => C5H13N2O2 + CH4N2O | mitochondrion | - | - | -
[M]_SUCCINATE_SEMIALDEHYDE_DEHYDROGENASE_RXN_m: SUCCINATE-SEMIALDEHYDE-DEHYDROGENASE-RXN:Succinate-semialdehyde dehydrogenase | H2O1 + C4H5O3 + C21H26N7O14P2 => 2 H1 + C21H27N7O14P2 + C4H4O4 | mitochondrion | - | - | -
[M]_2.7.7.14_RXN_m: 2.7.7.14-RXN | 2.3 H1 + C2H7NO4P + C9H12N3O14P3 => C11H21N4O11P2 + H1O7P2 | mitochondrion | - | - | -
[M]_GLUTATHIONE_REDUCT_NADPH_RXN_m: GLUTATHIONE-REDUCT-NADPH-RXN:Glutathione reductase (NADPH) | 1.09 H1 + C21H26N7O17P3 + C20H30N6O12S2 => C21H25N7O17P3 + 2 C10H16N3O6S | mitochondrion | - | - | -
[M]_ISOCITDEH_RXN_m: ISOCITDEH-RXN:Isocitrate dehydrogenase (NADP+) | C6H5O7 + C21H25N7O17P3 => C21H26N7O17P3 + C1O2 + C5H4O5 | mitochondrion | - | - | -
[M]_BRANCHED_CHAINAMINOTRANSFERVAL_RXN_m: BRANCHED-CHAINAMINOTRANSFERVAL-RXN:Branched-chain amino acid aminotransferase | C5H11N1O2 + C5H4O5 <=> C5H7O3 + C5H8N1O4 | mitochondrion | - | - | -
[M]_DIHYDROFOLATEREDUCT_RXN_m: DIHYDROFOLATEREDUCT-RXN:Dihydrofolate reductase | H1 + C19H19N7O6 + C21H26N7O17P3 => C19H21N7O6 + C21H25N7O17P3 | mitochondrion | - | - | -
[M]_GLYOHMETRANS_RXN_m: GLYOHMETRANS-RXN:NIL | C3H7N1O3 + C19H21N7O6 <=> C20H21N7O6 + C2H5N1O2 + H2O1 | mitochondrion | - | - | -
[M]_GCVMULTI_RXN_m: GCVMULTI-RXN:NIL | C19H21N7O6 + C2H5N1O2 + C21H26N7O14P2 => C1O2 + H4N1 + C20H21N7O6 + C21H27N7O14P2 | mitochondrion | - | - | -
[M]_THYMIDYLATESYN_RXN_m: THYMIDYLATESYN-RXN:Thymidylate synthase | C20H21N7O6 + C9H11N2O8P => C10H13N2O8P + C19H19N7O6 | mitochondrion | - | - | -
[M]_METHYLGLUTACONYL_COA_HYDRATASE_RXN_m: METHYLGLUTACONYL-COA-HYDRATASE-RXN:Methylglutaconyl-CoA hydratase | H2O1 + C27H37N7O19P3S => C27H39N7O20P3S | mitochondrion | - | - | -
[M]_HYDROXYMETHYLGLUTARYL_COA_LYASE_RXN_m: HYDROXYMETHYLGLUTARYL-COA-LYASE-RXN:Hydroxymethylglutaryl-CoA lyase | C27H39N7O20P3S => C4H5O3 + C23H34N7O17P3S1 | mitochondrion | - | - | -
[M]_TIGLYLCOA_HYDROXY_RXN_m: TIGLYLCOA-HYDROXY-RXN:Enoyl-CoA hydratase | C26H38N7O17P3S + H2O1 => C26H40N7O18P3S | mitochondrion | - | - | -
[M]_METHYLACYLYLCOA_HYDROXY_RXN_m: METHYLACYLYLCOA-HYDROXY-RXN:Enoyl-CoA hydratase | C25H36N7O17P3S + H2O1 => C25H38N7O18P3S | mitochondrion | - | - | -
[M]_3_HYDROXYISOBUTYRYL_COA_HYDROLASE_RXN_m: 3-HYDROXYISOBUTYRYL-COA-HYDROLASE-RXN:NIL | C25H38N7O18P3S + H2O1 => H1 + C4H7O3 + C21H32N7O16P3S1 | mitochondrion | - | - | -
[M]_2_KETO_ADIPATE_DEHYDROG_RXN_m: 2-KETO-ADIPATE-DEHYDROG-RXN:NIL | C21H32N7O16P3S1 + C6H6O5 + C21H26N7O14P2 => C1O2 + C26H37N7O19P3S + C21H27N7O14P2 | mitochondrion | - | - | -
[M]_RXN_9958_NAD_m: RXN-9958 | C21H32N7O16P3S1 + C3H3O3 + C21H26N7O14P2 => C1O2 + C23H34N7O17P3S1 + C21H27N7O14P2 | mitochondrion | - | - | -
[M]_3_HYDROXYISOBUTYRATE_DEHYDROGENASE_RXN_m: 3-HYDROXYISOBUTYRATE-DEHYDROGENASE-RXN:NIL | C4H7O3 + C21H26N7O14P2 => H1 + C4H5O3 + C21H27N7O14P2 | mitochondrion | - | - | -
[M]_SPONTPRO_RXN_m: SPONTPRO-RXN:NIL | C5H9NO3 <=> H1 + C5H6NO2 + H2O1 | mitochondrion | - | - | -
[M]_CDPDIGLYSYN_RXN_m: CDPDIGLYSYN-RXN:phosphatidate cytidylyltransferase | 0.34 H1 + C35H67O8P + C9H12N3O14P3 => C44H79N3O15P2 + H1O7P2 | mitochondrion | - | - | -
[M]_PHOSPHAGLYPSYN_RXN_m: PHOSPHAGLYPSYN-RXN:Phosphatidylglycerol phosphate synthase | C44H79N3O15P2 + C3H7O6P1 => 0.97 H1 + C9H12N3O8P + C38H73O13P2 | mitochondrion | - | - | -
[M]_PGPPHOSPHA_RXN_m: PGPPHOSPHA-RXN:Phosphatidylglycerophosphate phosphatase | H2O1 + C38H73O13P2 => 0.03 H1 + C38H74O10P + HO4P | mitochondrion | - | - | -
[M]_SULFITE_OXIDASE_RXN_m: SULFITE-OXIDASE-RXN:Sulfite oxidase | H2O1 + O2 + O3S1 => 0.17 H1 + O4S1 + H2O2 | mitochondrion | - | - | -
[M]_RXN66_3_m: RXN66-3:NIL | C21H26N7O14P2 + C2H4O1 + H2O1 => 2 H1 + C2H3O2 + C21H27N7O14P2 | mitochondrion | - | - | -
[M]_RXN_6902_m: RXN-6902:NIL | C4H9N1O2 + C3H3O3 => C3H7N1O2 + C4H5O3 | mitochondrion | - | - | -
[B]_1.2.1.2_RXN_m: 1.2.1.2-RXN:NIL | C21H26N7O14P2 + C1H1O2 => C1O2 + C21H27N7O14P2 | mitochondrion | - | - | -
[B]_RXN0_5224_m: RXN0-5224:NIL | H2O1 + C1O2 <=> H1 + C1H1O3 | mitochondrion | - | - | -
[B]_METHYLCROTONYL_COA_CARBOXYLASE_RXN_m: METHYLCROTONYL-COA-CARBOXYLASE-RXN:Methylcrotonyl-CoA carboxylase | C26H38N7O17P3S + C1H1O3 + C10H12N5O13P3 => 0.9 H1 + HO4P + C27H37N7O19P3S + C10H12N5O10P2 | mitochondrion | - | - | -
[B]_SUCCCOASYN_RXN_m: SUCCCOASYN-RXN:Succinate--CoA ligase (ADP-forming) | HO4P + C25H35N7O19P3S1 + C10H12N5O10P2 => C21H32N7O16P3S1 + 0.1 H1 + C4H4O4 + C10H12N5O13P3 | mitochondrion | - | - | -
[B]_CDPKIN_RXN_m: CDPKIN-RXN:NIL | 0.1 H1 + C9H12N3O11P2 + C10H12N5O13P3 => C9H12N3O14P3 + C10H12N5O10P2 | mitochondrion | - | - | -
[B]_ADENYL_KIN_RXN_m: ADENYL-KIN-RXN:Adenylate kinase | 0.3 H1 + C10H12N5O7P1 + C10H12N5O13P3 <=> 2 C10H12N5O10P2 | mitochondrion | - | - | -
[B]_GDPKIN_RXN_m: GDPKIN-RXN:NIL | 0.4 H1 + C10H12N5O11P2 + C10H12N5O13P3 <=> C10H12N5O14P3 + C10H12N5O10P2 | mitochondrion | - | - | -
[B]_2.7.7.15_RXN_m: 2.7.7.15-RXN_m | 0.34 H1 + C5H13NO4P + C9H12N3O14P3 <=> C14H25N4O11P2 + H1O7P2 | mitochondrion | - | - | -
[B]_INORGPYROPHOSPHAT_RXN_m: INORGPYROPHOSPHAT-RXN:Inorganic pyrophosphatase | H2O1 + H1O7P2 => 2 HO4P + 0.55 H1 | mitochondrion | - | - | -
[B]_SUCCINATE_COA_LIGASE_GDP_FORMING_RXN_m: SUCCINATE COA LIGASE GDP FORMING RXN m | HO4P + C25H35N7O19P3S1 + 0.3 H1 + C10H12N5O11P2 => C21H32N7O16P3S1 + C4H4O4 + C10H12N5O14P3 | mitochondrion | - | - | -
[B]_2KETO_4METHYL_PENTANOATE_DEHYDROG_RXN_m: 2KETO-4METHYL-PENTANOATE-DEHYDROG-RXN:NIL | C6H9O3 + C21H26N7O14P2 + C21H32N7O16P3S1 => C26H40N7O17P3S + C1O2 + C21H27N7O14P2 | mitochondrion | - | - | -
[B]_MALATE_DEH_RXN_m: MALATE-DEH-RXN:Malate dehydrogenase | C4H4O5 + C21H26N7O14P2 <=> C4H2O5 + H1 + C21H27N7O14P2 | mitochondrion | - | - | -
[B]_ASPAMINOTRANS_RXN_m: ASPAMINOTRANS-RXN:Aspartate aminotransferase | C4H6N1O4 + C5H4O5 <=> C5H8N1O4 + C4H2O5 | mitochondrion | - | - | -
[B]_ALANINE_AMINOTRANSFERASE_RXN_m: ALANINE-AMINOTRANSFERASE-RXN:Alanine aminotransferase | C5H4O5 + C3H7N1O2 <=> C3H3O3 + C5H8N1O4 | mitochondrion | - | - | -
[B]_BRANCHED_CHAINAMINOTRANSFERILEU_RXN_m: BRANCHED-CHAINAMINOTRANSFERILEU-RXN:Branched-chain amino acid aminotransferase | C5H4O5 + C6H13N1O2 <=> C5H8N1O4 + C6H9O3 | mitochondrion | - | - | -
[B]_2KETO_3METHYLVALERATE_RXN_m: 2KETO-3METHYLVALERATE-RXN:NIL | C21H32N7O16P3S1 + C6H9O3 + C21H26N7O14P2 => C1O2 + C26H40N7O17P3S + C21H27N7O14P2 | mitochondrion | - | - | -
[B]_ORNITHINE_GLU_AMINOTRANSFORASE_RXN_m: ORNITHINE-GLU-AMINOTRANSFORASE-RXN:Ornithine--oxo-acid aminotransferase | C5H4O5 + C5H13N2O2 <=> C5H9NO3 + C5H8N1O4 | mitochondrion | - | - | -
[B]_CYSTEINE_AMINOTRANSFERASE_RXN_m: CYSTEINE-AMINOTRANSFERASE-RXN | 0.08 H1 + C5H4O5 + C3H7N1O2S1 <=> C5H8N1O4 + C3H3O3S | mitochondrion | - | - | -
[B]_MercaptoPyruvateSulfurtransferase_m: MercaptoPyruvateSulfurtransferase | 0.02 H1 + C3H3O3S + C10H16N3O6S => C3H3O3 + C10H16N3O6S2 | mitochondrion | - | - | -
[B]_RXN_13161_m: RXN-13161 | H2O1 + O2 + C10H16N3O6S2 => 1.85 H1 + C10H16N3O6S + O3S1 | mitochondrion | - | - | -
[B]_1.8.5.1_RXN_m: 1.8.5.1-RXN:Glutathione dehydrogenase (ascorbate) | 2 C10H16N3O6S + C6H5O6 => 0.09 H1 + C6H7O6 + C20H30N6O12S2 | mitochondrion | - | - | -
[B]_L_ASCORBATE_PEROXIDASE_RXN_m: L-ASCORBATE-PEROXIDASE-RXN:L-ascorbate peroxidase | C6H7O6 + H2O2 => 2 H2O1 + C6H5O6 | mitochondrion | - | - | -
[B]_FUMHYDR_RXN_m: FUMHYDR-RXN:Fumarate hydratase | C4H2O4 + H2O1 <=> C4H4O5 | mitochondrion | - | - | -
[B]_1.1.1.39_RXN_m: MALIC-NAD-RXN:Malate dehydrogenase (oxaloacetate decarboxylating) | C4H4O5 + C21H26N7O14P2 => C1O2 + C3H3O3 + C21H27N7O14P2 | mitochondrion | - | - | -
[B]_PYRUVDEH_RXN_m: PYRUVDEH-RXN:NIL | C21H26N7O14P2 + C21H32N7O16P3S1 + C3H3O3 => C1O2 + C23H34N7O17P3S1 + C21H27N7O14P2 | mitochondrion | - | - | -
[B]_CITSYN_RXN_m: CITSYN-RXN:Citrate (si)-synthase | H2O1 + C4H2O5 + C23H34N7O17P3S1 => C6H5O7 + C21H32N7O16P3S1 + H1 | mitochondrion | - | - | -
[B]_ACONITATEDEHYDR_RXN_m: ACONITATEDEHYDR-RXN:Aconitate hydratase | C6H5O7 <=> H2O1 + C6H3O6 | mitochondrion | - | - | -
[B]_ACONITATEHYDR_RXN_m: ACONITATEHYDR-RXN:NIL | H2O1 + C6H3O6 <=> C6H5O7 | mitochondrion | - | - | -
[B]_ISOCITRATE_DEHYDROGENASE_NAD_RXN_m: ISOCITRATE-DEHYDROGENASE-NAD+-RXN:Isocitrate dehydrogenase (NAD+) | C6H5O7 + C21H26N7O14P2 => C1O2 + C5H4O5 + C21H27N7O14P2 | mitochondrion | - | - | -
[B]_GABATRANSAM_RXN_m: GABATRANSAM-RXN:4-aminobutyrate aminotransferase | C4H9N1O2 + C5H4O5 => C4H5O3 + C5H8N1O4 | mitochondrion | - | - | -
[B]_GLUTAMINESYN_RXN_m: GLUTAMINESYN-RXN:Glutamate--ammonia ligase | C5H8N1O4 + H4N1 + C10H12N5O13P3 => HO4P + 0.9 H1 + C5H10N2O3 + C10H12N5O10P2 | mitochondrion | - | - | -
[B]_RXN_11832_m: RXN-11832 | 0.31 H1 + C9H12N3O8P + C10H12N5O13P3 => C9H12N3O11P2 + C10H12N5O10P2 | mitochondrion | - | - | -
[B]_NADPHoxm_tx: NADPHoxm_tx | H1 + C21H26N7O17P3 + 0.5 O2 => C21H25N7O17P3 + H2O1 | mitochondrion | - | - | -
[B]_PYRROLINECARBDEHYDROG_RXN_NADP_m: PYRROLINECARBDEHYDROG-RXN:NIL | C5H6NO2 + C21H25N7O17P3 + 2 H2O1 => H1 + C21H26N7O17P3 + C5H8N1O4 | mitochondrion | - | - | -
[B]_BRANCHED_CHAINAMINOTRANSFERLEU_RXN_m: BRANCHED-CHAINAMINOTRANSFERLEU-RXN:Branched-chain amino acid aminotransferase | C5H4O5 + C6H13N1O2 <=> C5H8N1O4 + C6H9O3 | mitochondrion | - | - | -
[B]_GLUTAMATE_DEHYDROGENASE_RXN_m: GLUTAMATE-DEHYDROGENASE-RXN:Glutamate dehydrogenase | C5H8N1O4 + C21H26N7O14P2 + H2O1 => H1 + C5H4O5 + H4N1 + C21H27N7O14P2 | mitochondrion | - | - | -
[B]_2OXOGLUTARATEDEH_RXN_m: 2OXOGLUTARATEDEH-RXN:NIL | C21H32N7O16P3S1 + C5H4O5 + C21H26N7O14P2 => C1O2 + C25H35N7O19P3S1 + C21H27N7O14P2 | mitochondrion | - | - | -
[B]_SUCCINYL_COA_HYDROLASE_RXN_m: SUCCINYL-COA-HYDROLASE-RXN:Succinyl-CoA hydrolase | C25H35N7O19P3S1 + H2O1 => H1 + C21H32N7O16P3S1 + C4H4O4 | mitochondrion | - | - | -
[B]_METHYLACETOACETYLCOATHIOL_RXN_m: METHYLACETOACETYLCOATHIOL-RXN:Acetyl-CoA C-acyltransferase | C26H38N7O18P3S + C21H32N7O16P3S1 => C23H34N7O17P3S1 + C24H36N7O17P3S | mitochondrion | - | - | -
[B]_1.2.1.25_RXN_m: 1.2.1.25-RXN | C21H32N7O16P3S1 + C21H26N7O14P2 + C5H7O3 => C25H38N7O17P3S + C1O2 + C21H27N7O14P2 | mitochondrion | - | - | -
[B]_RXN_11213_m: RXN-11213 | C21H32N7O16P3S1 + C21H26N7O14P2 + C4H5O3 + H2O1 => H1 + C24H36N7O17P3S + C1H1O3 + C21H27N7O14P2 | mitochondrion | - | - | -
[B]_RXN_6884_m: RXN-6884:NIL | 4 H1 + 4 X + O2 => 4 X + 2 H2O1 | mitochondrion | - | - | -
[B]_ARGINASE_RXN_m: ARGINASE-RXN:Arginase | C6H15N4O2 + H2O1 => C5H13N2O2 + CH4N2O | mitochondrion | - | - | -
[B]_SUCCINATE_SEMIALDEHYDE_DEHYDROGENASE_RXN_m: SUCCINATE-SEMIALDEHYDE-DEHYDROGENASE-RXN:Succinate-semialdehyde dehydrogenase | H2O1 + C4H5O3 + C21H26N7O14P2 => 2 H1 + C21H27N7O14P2 + C4H4O4 | mitochondrion | - | - | -
[B]_2.7.7.14_RXN_m: 2.7.7.14-RXN | 2.3 H1 + C2H7NO4P + C9H12N3O14P3 => C11H21N4O11P2 + H1O7P2 | mitochondrion | - | - | -
[B]_GLUTATHIONE_REDUCT_NADPH_RXN_m: GLUTATHIONE-REDUCT-NADPH-RXN:Glutathione reductase (NADPH) | 1.09 H1 + C21H26N7O17P3 + C20H30N6O12S2 => C21H25N7O17P3 + 2 C10H16N3O6S | mitochondrion | - | - | -
[B]_ISOCITDEH_RXN_m: ISOCITDEH-RXN:Isocitrate dehydrogenase (NADP+) | C6H5O7 + C21H25N7O17P3 => C21H26N7O17P3 + C1O2 + C5H4O5 | mitochondrion | - | - | -
[B]_BRANCHED_CHAINAMINOTRANSFERVAL_RXN_m: BRANCHED-CHAINAMINOTRANSFERVAL-RXN:Branched-chain amino acid aminotransferase | C5H11N1O2 + C5H4O5 <=> C5H7O3 + C5H8N1O4 | mitochondrion | - | - | -
[B]_DIHYDROFOLATEREDUCT_RXN_m: DIHYDROFOLATEREDUCT-RXN:Dihydrofolate reductase | H1 + C19H19N7O6 + C21H26N7O17P3 => C19H21N7O6 + C21H25N7O17P3 | mitochondrion | - | - | -
[B]_GLYOHMETRANS_RXN_m: GLYOHMETRANS-RXN:NIL | C3H7N1O3 + C19H21N7O6 <=> C20H21N7O6 + C2H5N1O2 + H2O1 | mitochondrion | - | - | -
[B]_GCVMULTI_RXN_m: GCVMULTI-RXN:NIL | C19H21N7O6 + C2H5N1O2 + C21H26N7O14P2 => C1O2 + H4N1 + C20H21N7O6 + C21H27N7O14P2 | mitochondrion | - | - | -
[B]_THYMIDYLATESYN_RXN_m: THYMIDYLATESYN-RXN:Thymidylate synthase | C20H21N7O6 + C9H11N2O8P => C10H13N2O8P + C19H19N7O6 | mitochondrion | - | - | -
[B]_METHYLGLUTACONYL_COA_HYDRATASE_RXN_m: METHYLGLUTACONYL-COA-HYDRATASE-RXN:Methylglutaconyl-CoA hydratase | H2O1 + C27H37N7O19P3S => C27H39N7O20P3S | mitochondrion | - | - | -
[B]_HYDROXYMETHYLGLUTARYL_COA_LYASE_RXN_m: HYDROXYMETHYLGLUTARYL-COA-LYASE-RXN:Hydroxymethylglutaryl-CoA lyase | C27H39N7O20P3S => C4H5O3 + C23H34N7O17P3S1 | mitochondrion | - | - | -
[B]_TIGLYLCOA_HYDROXY_RXN_m: TIGLYLCOA-HYDROXY-RXN:Enoyl-CoA hydratase | C26H38N7O17P3S + H2O1 => C26H40N7O18P3S | mitochondrion | - | - | -
[B]_METHYLACYLYLCOA_HYDROXY_RXN_m: METHYLACYLYLCOA-HYDROXY-RXN:Enoyl-CoA hydratase | C25H36N7O17P3S + H2O1 => C25H38N7O18P3S | mitochondrion | - | - | -
[B]_3_HYDROXYISOBUTYRYL_COA_HYDROLASE_RXN_m: 3-HYDROXYISOBUTYRYL-COA-HYDROLASE-RXN:NIL | C25H38N7O18P3S + H2O1 => H1 + C4H7O3 + C21H32N7O16P3S1 | mitochondrion | - | - | -
[B]_2_KETO_ADIPATE_DEHYDROG_RXN_m: 2-KETO-ADIPATE-DEHYDROG-RXN:NIL | C21H32N7O16P3S1 + C6H6O5 + C21H26N7O14P2 => C1O2 + C26H37N7O19P3S + C21H27N7O14P2 | mitochondrion | - | - | -
[B]_RXN_9958_NAD_m: RXN-9958 | C21H32N7O16P3S1 + C3H3O3 + C21H26N7O14P2 => C1O2 + C23H34N7O17P3S1 + C21H27N7O14P2 | mitochondrion | - | - | -
[B]_3_HYDROXYISOBUTYRATE_DEHYDROGENASE_RXN_m: 3-HYDROXYISOBUTYRATE-DEHYDROGENASE-RXN:NIL | C4H7O3 + C21H26N7O14P2 => H1 + C4H5O3 + C21H27N7O14P2 | mitochondrion | - | - | -